lactate fermentation to acetate, CO2 and hydrogen (Desulfovibrionales) in an organism or community that the file does not name
Subsystem of GCA_000742135.1 (dienerlab/2026_strain_course), a genome-scale metabolic model of an organism or community that the file does not name. It holds 6 reactions and 12 genes.

- 2 Cytochrome c3+ + L-Lactate → 2 H+ + Pyruvate + 2 Cytochrome c2+ in the cytosol. (S)-Lactate:ferricytochrome-c 2-oxidoreductase (EC 1.1.2.3), encoded by KN046818_1_2525 or KN046818_1_4451.
- H+ + CO2 + Acetyl-CoA + 2 Reducedferredoxin ⇌ Pyruvate + CoA + 2 Oxidizedferredoxin in the cytosol. pyruvate ferredoxin oxidoreductase (EC 1.2.7.1), no gene assigned.
- D-Lactate + 2 Ferricytochrome c-553 ⇌ Pyruvate + 2 Ferrocytochrome c-553 in the cytosol. (R)-Lactate:ferricytochrome-c-553 2-oxidoreductase (EC 1.1.2.5), encoded by KN046818_1_4028.
- Phosphate + Acetyl-CoA ⇌ CoA + Acetylphosphate in the cytosol. acetyl-CoA:phosphate acetyltransferase (EC 2.3.1.8), encoded by KN046818_1_3381 or KN046818_1_3815 or KN046818_1_3912.
- ATP + Acetate ⇌ ADP + Acetylphosphate in the cytosol. ATP:acetate phosphotransferase (EC 2.7.2.15, 2.7.2.1), encoded by KN046818_1_2659 or KN046818_1_2734 or KN046818_1_3371 or KN046818_1_3812 or KN046818_1_3813 or KN046818_1_3913.
- ATP + Propionate ⇌ ADP + Propionyl phosphate in the cytosol. ATP:propanoate phosphotransferase (EC 2.7.2.15, 2.7.2.1), encoded by KN046818_1_2659 or KN046818_1_2734 or KN046818_1_3371 or KN046818_1_3812 or KN046818_1_3813 or KN046818_1_3913.

Genes: KN046818_1_2525, KN046818_1_4451, KN046818_1_3381, KN046818_1_3815, KN046818_1_3912, KN046818_1_2659, KN046818_1_2734, KN046818_1_3371, KN046818_1_3812, KN046818_1_3813, KN046818_1_3913, KN046818_1_4028